One subsystem of 568814.3 (emmamglass/Bacterial_Pathogens_GENRE_Database), a genome-scale metabolic model of Streptococcus suis BM407: 3 reactions and 4 genes.
The model file names no subsystems; reactions are grouped by the subsystem or pathway that their identifiers have in BiGG, VMH, KEGG or MetaCyc, so a group may be only a fragment of its pathway.
The model names genes by KEGG entries, such as ssb:SSUBM407_1591. These are probably homologs, not this organism's own genes.

- L-Glutamate <-> D-Glutamate in the cytosol. Glutamate Racemase (EC 5.1.1.3), encoded by ssb:SSUBM407_1591.
- UDP-N-acetylmuramoyl-L-alanine + ATP + D-Glutamate -> UDP-N-acetylmuramoyl-L-alanyl-D-glutamate + ADP + Phosphate + H+ in the cytosol. UDP-N-acetylmuramoyl-L-alanine:D-glutamate ligase(ADP-forming) (EC 6.3.2.9), encoded by ssf:SSUA7_0434.
- ATP + L-Alanine + UDP-MurNAc -> UDP-N-acetylmuramoyl-L-alanine + ADP + Phosphate + H+ in the cytosol. UDP-N-acetylmuramate:L-alanine ligase (ADP-forming) (EC 6.3.2.8), encoded by metz:METMT2_0819 or ssb:SSUBM407_1603.

Subsystem: D-Glutamine and D-glutamate metabolism